AGORA2 Staphylococcus aureus M0210: Ubiquinone and other terpenoid-quinone biosynthesis
Organism: Staphylococcus aureus M0210
24 reactions and 12 genes.

- 4-hydroxybenzoate + all-trans-Octaprenyl diphosphate => 3-Octaprenyl-4-hydroxybenzoate + Diphosphate in the cytosol. Hydroxybenzoate octaprenyltransferase (EC 2.5.1.39), no gene assigned. MetaNetX MNXR55621.
- 3-Octaprenyl-4-hydroxybenzoate + H+ => 2-Octaprenylphenol + CO2 in the cytosol. Octaprenyl-hydroxybenzoate decarboxylase (EC 4.1.1.-), no gene assigned. MetaNetX MNXR3978.
- 2-Octaprenylphenol + 2 ATP + 3 H2O + NAD+ => 2-Octaprenyl-6-hydroxyphenol + 2 ADP + 3 H+ + NADH + 2 phosphate in the cytosol. 2-Octaprenylphenol hydroxylase (anaerobic), no gene assigned. MetaNetX MNXR3981.
- 2-Octaprenyl-6-hydroxyphenol + S-Adenosyl-L-methionine => 2-Octaprenyl-6-methoxyphenol + S-Adenosyl-L-homocysteine + H+ in the cytosol. 2-octaprenyl-6-hydroxyphenol methylase (EC 2.1.1.222, 2.1.1.64), no gene assigned. MetaNetX MNXR3953.
- 2-Octaprenyl-6-methoxyphenol + 2 ATP + 3 H2O + NAD+ => 2-Octaprenyl-6-methoxy-1,4-benzoquinol + 2 ADP + 3 H+ + NADH + 2 phosphate in the cytosol. 2-octaprenyl-6-methoxyphenol hydroxylase (anaerobic) (EC 1.14.13.-), no gene assigned.
- 2-Octaprenyl-6-methoxy-1,4-benzoquinol + S-Adenosyl-L-methionine => 2-Octaprenyl-3-methyl-6-methoxy- 1,4-benzoquinol + S-Adenosyl-L-homocysteine + H+ in the cytosol. 2-Octaprenyl-6-methoxy-benzoquinol methylase (EC 2.1.1.201), no gene assigned. MetaNetX MNXR69584.
- 2-Octaprenyl-3-methyl-6-methoxy- 1,4-benzoquinol + 2 ATP + 3 H2O + NAD+ => 2-Octaprenyl-3-methyl-5-hydroxy-6-methoxy-1,4-benzoquinol + 2 ADP + 3 H+ + NADH + 2 phosphate in the cytosol. 2-Octaprenyl-3-methyl-6-methoxy-1,4-benzoquinol hydroxylase (anaerobic) (EC 1.14.13.-), no gene assigned. MetaNetX MNXR69587.
- 2-Octaprenyl-3-methyl-5-hydroxy-6-methoxy-1,4-benzoquinol + S-Adenosyl-L-methionine => S-Adenosyl-L-homocysteine + H+ + Ubiquinol-8 in the cytosol. 3-Dimethylubiquinonol 3-methyltransferase (EC 2.1.1.64), no gene assigned. MetaNetX MNXR1632.
- S-Adenosyl-L-homocysteine + Menaquinol 7 + NADP+ => 2-Demethylmenaquinone 7 + S-Adenosyl-L-methionine + NADPH in the cytosol. S-adenosylmethione,2-demthylmenaquinone methyltransferase (menaquinone 7), no gene assigned. MetaNetX MNXR93929.
- 2-Demethylmenaquinone 7 + CO2 + NADH + Diphosphate => 1,4-Dihydroxy-2-naphthoate + all-trans-Heptaprenyl diphosphate + NAD+ in the cytosol. 1,4-dihydroxy-2-naphthoate polyprenyltransferase (EC 2.5.1.74), no gene assigned. MetaNetX MNXR79883.
- 1,4-Dihydroxy-2-naphthoate + all-trans-Octaprenyl diphosphate => 2-Demethylmenaquinone 8 + CO2 + H+ + Diphosphate in the cytosol. 1,4-dihydroxy-2-naphthoate octaprenyltransferase, encoded by 1224921.3.2521.peg.
- 2-Demethylmenaquinone 8 + S-Adenosyl-L-methionine <=> S-Adenosyl-L-homocysteine + H+ + Menaquinone 8 in the cytosol. S-adenosylmethione:2-demthylmenaquinone methyltransferase (menaquinone 8), encoded by 1224921.3.355.peg or 1224921.3.1867.peg. MetaNetX MNXR68360.
- 1,4-Dihydroxy-2-naphthoate + H+ + all-trans-Octaprenyl diphosphate => 2-Demethylmenaquinol 8 + CO2 + Diphosphate in the cytosol. 1,4-dihydroxy-2-naphthoate octaprenyltransferase (EC 2.5.1.74), no gene assigned. MetaNetX MNXR55224.
- 2-Demethylmenaquinol 8 + S-Adenosyl-L-methionine => S-Adenosyl-L-homocysteine + H+ + Menaquinol 8 in the cytosol. S-adenosylmethione:2-demthylmenaquinole methyltransferase (menaquinone 8) (EC 2.1.1.163), no gene assigned. MetaNetX MNXR710.
- 2-Oxoglutarate + H+ + Isochorismate <=> 2-Succinyl-6-hydroxy-2,4-cyclohexadiene-1-carboxylate + CO2 + Pyruvate in the cytosol. 2 succinyl 6 hydroxy 2 4 cyclohexadiene 1 carboxylate synthase (EC 4.2.99.20, 2.2.1.9), no gene assigned. MetaNetX MNXR27537.
- 2-Succinyl-6-hydroxy-2,4-cyclohexadiene-1-carboxylate => H2O + o-Succinylbenzoate in the cytosol. O-succinylbenzoate-CoA synthase (EC 4.2.1.-), encoded by 1224921.3.673.peg. MetaNetX MNXR4945.
- ATP + CoA + o-Succinylbenzoate => AMP + Diphosphate + O-Succinylbenzoyl-CoA in the cytosol. o-succinylbenzoate-CoA ligase (EC 6.2.1.26), encoded by 1224921.3.674.peg. MetaNetX MNXR4944.
- H+ + O-Succinylbenzoyl-CoA => 1,4-Dihydroxy-2-naphthoyl-CoA + H2O in the cytosol. 1,4-dihydroxy-2-naphthoyl-CoA synthase, encoded by B954_RS16820.
- 1,4-Dihydroxy-2-naphthoyl-CoA + H2O => CoA + 1,4-Dihydroxy-2-naphthoate + H+ in the cytosol. 1,4-dihydroxy-2-naphthoyl-CoA hydrolase, encoded by 1224921.3.2425.peg.
- O-Succinylbenzoyl-CoA => CoA + 1,4-Dihydroxy-2-naphthoate in the cytosol. naphthoate synthase (EC 4.1.3.36), encoded by 1224921.3.2525.peg. MetaNetX MNXR3857.
- 4-hydroxybenzoate + Pyruvate <=> chorismate in the cytosol. 4-hydroxybenzoate:pyruvate ligase, reversible, no gene assigned.
- chorismate <=> Isochorismate in the cytosol. isochorismate synthase (EC 5.4.99.6), encoded by 1224921.3.2522.peg. MetaNetX MNXR3070.
- 2-Oxoglutarate + H+ + Isochorismate => 2-Succinyl-5-enolpyruvyl-6-hydroxy-3-cyclohexene-1-carboxylate + CO2 in the cytosol. 2-succinyl-5-enolpyruvyl-6-hydroxy-3-cyclohexene-1-carboxylic-acid synthase (EC 2.2.1.9), encoded by 1224921.3.2523.peg. MetaNetX MNXR57284.
- 2-Succinyl-5-enolpyruvyl-6-hydroxy-3-cyclohexene-1-carboxylate => 2-Succinyl-6-hydroxy-2,4-cyclohexadiene-1-carboxylate + Pyruvate in the cytosol. 2-succinyl-6-hydroxy-2,4-cyclohexadiene-1-carboxylate synthase (EC 4.2.99.20), encoded by 1224921.3.219.peg or 1224921.3.2524.peg. MetaNetX MNXR57288.